Methylglyoxal Metabolism in an organism or community that the file does not name
Subsystem of ModelinRefCondition_pram_c (bgoli/cbmpy-dev), a genome-scale metabolic model of an organism or community that the file does not name. It holds 3 reactions.
The model file names no subsystems; reactions are grouped by the subsystem or pathway that their identifiers have in BiGG, VMH, KEGG or MetaCyc, so a group may be only a fragment of its pathway.

1. methylglyoxal synthase (MGSA), EC 4.2.3.3
   Dihydroxyacetone phosphate => Phosphate + Methylglyoxal  (cytosol)

2. lactoylglutathione lyase (LGTHL), EC 4.4.1.5
   Reduced glutathione + Methylglyoxal <=> (R)-S-Lactoylglutathione  (cytosol)

3. hydroxyacylglutathione hydrolase (GLYOX), EC 3.1.2.6
   H2O + (R)-S-Lactoylglutathione => H+ + Reduced glutathione + D-Lactate  (cytosol)